One subsystem of Reduced_model_CF_ZeLa_P2_Bio147 (LewisLabUCSD/iCHO3K), a genome-scale metabolic model of an organism or community that the file does not name: 18 reactions and 32 genes.

1. 3,4-Dihydroxyphenylethyleneglycol:NAD+ oxidoreductase, EC 1.1.1.1
   H+ + NADH + 3,4-dihydroxymandelaldehyde <-> NAD+ + 3,4-dihydroxyphenylethyleneglycol  (cytosol)
   Genes: LOC100760081 or LOC100767633 or Adh5 or LOC100759594 or LOC100767061 or Adh7

2. 3,4-Dihydroxymandelaldehyde:NADP+ oxidoreductase, EC 1.2.1.5
   h2o + NADP+ + 3,4-dihydroxymandelaldehyde <-> 2 H+ + NADPH + 3,4-dihydroxymandelate  (cytosol)
   Genes: Aldh3b2 or LOC100755596 or LOC100756470 or LOC100757371

3. 3-Hydroxy-L-tyrosine carboxy-lyase, EC 4.1.1.28
   H+ + 3,4-dihydroxy-l-phenylalanine; L-Dopa -> co2 + dopaminium(1+)  (cytosol)
   Genes: Ddc

4. dopamine beta-monooxygenase, EC 1.14.17.1
   H+ + o2 + dopaminium(1+) + l-ascorbate -> h2o + norepinephrine + dehydroascorbate  (cytosol)
   Genes: Moxd1 or Dbh

5. S-Adenosyl-L-methionine:catechol O-methyltransferase, EC 2.1.1.6
   s-adenosyl-l-methionine + norepinephrine -> H+ + s-adenosyl-l-homocysteine + l-normetanephrine  (cytosol)
   Genes: Comt or Comtd1

6. monoamine oxidase (L-Normetanephrine), EC 1.4.3.4
   h2o + o2 + l-normetanephrine -> ammonium + hydrogen peroxide + 3-methoxy-4-hydroxyphenylglycolaldehyde  (cytosol)
   Genes: LOC100760815 or Maob

7. 3-Methoxy-4-hydroxyphenylglycolaldehyde:NAD+ oxidoreductase, EC 1.2.1.5
   h2o + NAD+ + 3-methoxy-4-hydroxyphenylglycolaldehyde -> 2 H+ + NADH + 3-methoxy-4-hydroxymandelate  (cytosol)
   Genes: Aldh1a3 or Aldh3b2 or LOC100756470 or LOC100757371 or LOC100755596

8. RE3095
   hydrogen peroxide + dopaminium(1+) <-> 2 h2o + dopamine o-quinone  (cytosol)
   Genes: Tpo or Prdx6

9. RE2296
   reduced glutathione + dopamine o-quinone <-> 5-s-glutathionyl-dopamine  (cytosol)
   Genes: LOC100750644

10. Dopamine 4-O-Glucuronidation
   udp-d-glucuronate + dopaminium(1+) -> H+ + udp c9h11n2o12p2 + dopamine-4-o-glucuronide  (cytosol)
   Genes: (Chpf and Chsy1) or Chsy3 or Csgalnact2 or Csgalnact1

11. Dopamine 3-O-Glucuronidation
   udp-d-glucuronate + dopaminium(1+) -> H+ + udp c9h11n2o12p2 + dopamine-3-o-glucuronide  (cytosol)
   Genes: (Chsy1 and Chpf) or (Chsy3 and Chpf) or Csgalnact1 or Csgalnact2

12. formaldehyde dehydrogenase, EC 1.1.1.284, 1.2.1.1
   NAD+ + reduced glutathione + formaldehyde <-> H+ + NADH + s-formylglutathione  (cytosol)
   Genes: Adh5

13. Gamma-Glutamyltransferase
   h2o + 5-s-glutathionyl-l-dopa <-> l-glutamate(1-) + 5-s-cysteinylglycine dopa  (extracellular space)
   Genes: Ggt5

14. RE1916
   reduced glutathione + l-dopaquinone <-> 5-s-glutathionyl-l-dopa  (cytosol)
   Genes: LOC100750644

15. 5, 6-Dihydroxyindole:Oxygen Oxidoreductase
   o2 + 2 5,6-Dihydroxyindole -> 2 h2o + 2 indole-5,6-quinone  (cytosol)
   Genes: LOC100752294

16. L-Tyrosine:Oxygen Oxidoreductase (Deaminating), EC 1.4.3.2
   h2o + o2 + l-tyrosine -> ammonium + hydrogen peroxide + 3-(4-hydroxyphenyl)pyruvate  (cytosol)
   Genes: Il4i1

17. tyrosine transaminase, EC 2.6.1.1, 2.6.1.5, 2.6.1.57
   2-oxoglutarate + l-tyrosine <-> l-glutamate(1-) + 3-(4-hydroxyphenyl)pyruvate  (cytosol)
   Genes: Got1 or Tat

18. tyrosine transaminase, mitochondrial
   2-oxoglutarate + l-tyrosine <-> l-glutamate(1-) + 3-(4-hydroxyphenyl)pyruvate  (mitochondrion)
   Genes: Tat or Got2

Genes: LOC100760081, LOC100767633, Adh5, LOC100759594, LOC100767061, Adh7, Aldh3b2, LOC100755596, LOC100756470, LOC100757371, Ddc, Aldh1a3, Moxd1, Dbh, Ggt5, LOC100760815, Maob, LOC100750644, Tpo, Prdx6, Comt, Comtd1, LOC100752294, Il4i1, Got1, Tat, Got2, Chpf, Chsy1, Chsy3, Csgalnact2, Csgalnact1

Subsystem: TYROSINE METABOLISM